NAD Metabolism in Odoribacter laneus YIT 12061
Subsystem of EMBL GEMs Odoribacter laneus YIT 12061, a genome-scale metabolic model of Odoribacter laneus YIT 12061. It holds 6 reactions and 5 genes.
The model file names no subsystems; reactions are grouped by the subsystem or pathway that their identifiers have in BiGG, VMH, KEGG or MetaCyc, so a group may be only a fragment of its pathway.

1. Nicotinate-mononucleotide adenylyltransferase (NADS2), EC 6.3.5.1
   ATP + Deamino-NAD+ + L-Glutamine + H2O → AMP + L-Glutamate + H+ + NAD+ + Diphosphate  (cytosol)
   Genes: HMPREF9449_RS08550 [WP_009136859_1] or WP_009137060.1

2. Nicotinate D-ribonucleotide synthase (ATP) (NICRNS), EC 2.7.1.173
   ATP + Nicotinate D-ribonucleoside → ADP + H+ + Nicotinate D-ribonucleotide  (cytosol)
   Genes: HMPREF9449_RS01475 [WP_009135451_1]

3. Nicotinamide ribonucleotide phosphohydrolase (NMNHYD), EC 3.1.3.5
   H2O + NMN → Phosphate + N Ribosylnicotinamide C11H15N2O5  (cytosol)
   Genes: HMPREF9449_RS01475 [WP_009135451_1]

4. Purine nucleoside phosphorylase (PNP), EC 2.4.2.1
   Phosphate + N Ribosylnicotinamide C11H15N2O5 ⇌ H+ + Nicotinamide + Alpha-D-Ribose 1-phosphate  (cytosol)
   Genes: HMPREF9449_RS12885 [WP_009137700_1] or HMPREF9449_RS15035 [WP_009138125_1]

5. NMN synthetase (NMNS), EC 2.4.2.12
   H+ + Nicotinamide + 5-Phospho-alpha-D-ribose 1-diphosphate → NMN + Diphosphate  (cytosol)

6. Nucleotide phosphatase (NP1), EC 2.4.2.1
   H+ + Nicotinate + Alpha-D-Ribose 1-phosphate → Phosphate + Nicotinate D-ribonucleoside  (cytosol)
   Genes: HMPREF9449_RS12885 [WP_009137700_1]